AH_model (Danielmoraisg/Master-degree): Ubiquinone and other terpenoid-quinone biosynthesis
Organism: an organism or community that the file does not name
17 reactions and 5 genes.

reaction | equation | compartment | EC | gene rule | PMID
aaadi: R06866 C4 (3-Hexaprenyl-4-hydroxy-5-methoxybenzoate<=>2-Hexaprenyl-6-methoxyphenol+CO2) | C05313_3-Hexaprenyl-4-hydroxy-5-methoxybenzoate <-> C05802_2-Hexaprenyl-6-methoxyphenol + C00011 | mitochondrial | - | - | -
abfdj: R04982 C4 (2-Hexaprenyl-6-methoxyphenol+Oxygen=>2-Hexaprenyl-6-methoxy-1,4-benzoquinone+H2O) | C00007_Oxygen + C05802_2-Hexaprenyl-6-methoxyphenol -> C00001 + C05803_2-Hexaprenyl-6-methoxy-1,4-benzoquinone | mitochondrial | - | - | -
aahbg: R08772 C4 (3-Polyprenyl-4-hydroxy-5-methoxybenzoate<=>2-Polyprenyl-6-methoxyphenol+CO2) | C17559_3-Polyprenyl-4-hydroxy-5-methoxybenzoate <-> C17552_2-Polyprenyl-6-methoxyphenol + C00011 | mitochondrial | - | - | -
aaegg: R08769 C4 (2-Polyprenyl-6-hydroxyphenol+S-Adenosyl-L-methionine<=>2-Polyprenyl-6-methoxyphenol+S-Adenosyl-L-homocysteine) | C17551_2-Polyprenyl-6-hydroxyphenol + C00019_S-Adenosyl-L-methionine <-> C17552_2-Polyprenyl-6-methoxyphenol + C00021_S-Adenosyl-L-homocysteine | mitochondrial | 2.1.1.222 | COQ3_KLULA_KLLA0C03630g | -
abfea: R08773 C4 (2-Polyprenyl-6-methoxyphenol+Oxygen=>2-Polyprenyl-6-methoxy-1,4-benzoquinone+H2O) | C00007_Oxygen + C17552_2-Polyprenyl-6-methoxyphenol -> C00001 + C17560_2-Polyprenyl-6-methoxy-1,4-benzoquinone | mitochondrial | - | - | -
abhae: R08774 C4 (2-Polyprenyl-6-methoxy-1,4-benzoquinone+S-Adenosyl-L-methionine=>2-Polyprenyl-3-methyl-6-methoxy-1,4-benzoquinone+S-Adenosyl-L-homocysteine) | C17560_2-Polyprenyl-6-methoxy-1,4-benzoquinone + C00019_S-Adenosyl-L-methionine -> C17561_2-Polyprenyl-3-methyl-6-methoxy-1,4-benzoquinone + C00021_S-Adenosyl-L-homocysteine | mitochondrial | 2.1.1.201 | COQ5_KLULA_KLLA0D01771g | -
abfeb: R08775 C4 (2-Polyprenyl-3-methyl-6-methoxy-1,4-benzoquinone+Oxygen+NADPH+H+=>2-Polyprenyl-3-methyl-5-hydroxy-6-methoxy-1,4-benzoquinone+NADP++H2O) | C00005_NADPH + C17561_2-Polyprenyl-3-methyl-6-methoxy-1,4-benzoquinone + C00007_Oxygen + C00080_H+ -> C00001 + C00006_NADP+ + C17562_2-Polyprenyl-3-methyl-5-hydroxy-6-methoxy-1,4-benzoquinone | mitochondrial | - | - | -
abafg: R08781 C4 (2-Polyprenyl-3-methyl-5-hydroxy-6-methoxy-1,4-benzoquinone+S-Adenosyl-L-methionine=>Ubiquinone+S-Adenosyl-L-homocysteine) | C17562_2-Polyprenyl-3-methyl-5-hydroxy-6-methoxy-1,4-benzoquinone + C00019_S-Adenosyl-L-methionine -> C00399_Ubiquinone + C00021_S-Adenosyl-L-homocysteine | mitochondrial | 2.1.1.114, 2.1.1.64 | COQ3_KLULA_KLLA0C03630g | -
aajcg: R03816 C4 (Phylloquinone+NADH+H+<=>Phylloquinol+NAD+) | C02059_Phylloquinone + C00004_NADH + C00080_H+ <-> C00003_NAD+ + C03313_Phylloquinol | mitochondrial | 1.6.5.2 | NDE1_KLLA0E21891g or NDE2_KLLA0A08316g | -
aajch: R02964 C4 (Menaquinone+H++NADH<=>Menaquinol+NAD+) | C00004_NADH + C00828_Menaquinone + C00080_H+ <-> C00003_NAD+ + C05819_Menaquinol | mitochondrial | 1.6.5.2 | NDE1_KLLA0E21891g or NDE2_KLLA0A08316g | -
abfcf: R04984 C4 (2-Hexaprenyl-3-methyl-6-methoxy-1,4-benzoquinone+Oxygen+NADPH+H+=>2-Hexaprenyl-3-methyl-5-hydroxy-6-methoxy-1,4-benzoquinone+NADP++H2O) | C00005_NADPH + C00007_Oxygen + C00080_H+ + C05804_2-Hexaprenyl-3-methyl-6-methoxy-1,4-benzoquinone -> C00001 + C00006_NADP+ + C05805_2-Hexaprenyl-3-methyl-5-hydroxy-6-methoxy-1,4-benzoquinone | mitochondrial | - | - | -
abgij: R07273 C4 (all-trans-Nonaprenyldiphosphate+4-Hydroxybenzoate=>Diphosphate+3-Nonaprenyl-4-hydroxybenzoate) | C04145_all-trans-Nonaprenyl diphosphate + C00156_4-Hydroxybenzoate -> C00013_Diphosphate + C03885_3-Nonaprenyl-4-hydroxybenzoate | mitochondrial | 2.5.1.39 | COQ2_KLULA_KLLA0F10307g | -
abgja: R05000 C4 (all-trans-Polyprenyldiphosphate+4-Hydroxybenzoate=>4-Hydroxy-3-polyprenylbenzoate+Diphosphate) | C00156_4-Hydroxybenzoate + C05847_all-trans-Polyprenyl diphosphate -> C00013_Diphosphate + C05848_4-Hydroxy-3-polyprenylbenzoate | mitochondrial | 2.5.1.39 | COQ2_KLULA_KLLA0F10307g | -
aaiic: R08770 C4 (4-Hydroxy-3-polyprenylbenzoate+Oxygen<=>3-Polyprenyl-4,5-dihydroxybenzoate) | C00007_Oxygen + 2 C05848_4-Hydroxy-3-polyprenylbenzoate <-> 2 C17554_3-Polyprenyl-4,5-dihydroxybenzoate | mitochondrial | - | - | -
abgcg: R08771 C4 (3-Polyprenyl-4,5-dihydroxybenzoate+S-Adenosyl-L-methionine=>3-Polyprenyl-4-hydroxy-5-methoxybenzoate+S-Adenosyl-L-homocysteine) | C17554_3-Polyprenyl-4,5-dihydroxybenzoate + C00019_S-Adenosyl-L-methionine -> C17559_3-Polyprenyl-4-hydroxy-5-methoxybenzoate + C00021_S-Adenosyl-L-homocysteine | mitochondrial | 2.1.1.114 | COQ3_KLULA_KLLA0C03630g | -
abhfj: R05616 C4 (all-trans-Hexaprenyldiphosphate+4-Hydroxybenzoate=>3-Hexaprenyl-4-hydroxybenzoate+Diphosphate) | C00156_4-Hydroxybenzoate + C01230_all-trans-Hexaprenyl diphosphate -> C00013_Diphosphate + C13425_3-Hexaprenyl-4-hydroxybenzoate | mitochondrial | 2.5.1.39 | COQ2_KLULA_KLLA0F10307g | -
aaiie: R06865 C4 (3-Hexaprenyl-4-hydroxybenzoate+Oxygen<=>3-Hexaprenyl-4,5-dihydroxybenzoate) | C00007_Oxygen + 2 C13425_3-Hexaprenyl-4-hydroxybenzoate <-> 2 C05200_3-Hexaprenyl-4,5-dihydroxybenzoate | mitochondrial | - | - | -

Genes: COQ3_KLULA_KLLA0C03630g, NDE1_KLLA0E21891g, NDE2_KLLA0A08316g, COQ2_KLULA_KLLA0F10307g, COQ5_KLULA_KLLA0D01771g